One subsystem of output (mishakula-group/BioEMMA_article), a genome-scale metabolic model of an organism or community that the file does not name: 6 reactions and 2 genes.

reaction | equation | compartment | EC | gene rule | PMID
trans-4-Hydroxy-L-proline:NAD+ 5-oxidoreductase | NAD + trans-4-Hydroxy-L-proline -> 2 H+ + NADH + 3-Hydroxy-L-1-pyrroline-5-carboxylate | cytosol | 1.5.1.2 | GJPNBCKF_02458 | -
trans-4-Hydroxy-L-proline:NADP+ 5-oxidoreductase | NADP + trans-4-Hydroxy-L-proline -> 2 H+ + NADPH + 3-Hydroxy-L-1-pyrroline-5-carboxylate | cytosol | 1.5.1.2 | GJPNBCKF_02458 | -
L-glutamate 5-semialdehyde dehydratase (spontaneous) | L-Glutamate5-semialdehyde -> H2O + H+ + 1-Pyrroline-5-carboxylate | cytosol | - | - | -
L-Proline:NAD+ 5-oxidoreductase | 2 H+ + NADH + 1-Pyrroline-5-carboxylate -> NAD + L-Proline | cytosol | 1.5.1.2 | GJPNBCKF_02458 | -
proline oxidase | L-Proline + Ubiquinone-8 -> H+ + 1-Pyrroline-5-carboxylate + Ubiquinol-8 | cytosol | 1.5.5.2 | GJPNBCKF_02458 or GJPNBCKF_03616 | -
L-Proline:NADP+ 5-oxidoreductase | 2 H+ + NADPH + 1-Pyrroline-5-carboxylate -> NADP + L-Proline | cytosol | 1.5.1.2 | GJPNBCKF_02458 | -

Subsystem: L-proline biosynthesis III